1689.18 (emmamglass/PATHGENN): Aminobenzoate degradation
Organism: Bifidobacterium dentium
6 reactions and 6 genes.
The model file names no subsystems; reactions are grouped by the subsystem or pathway that their identifiers have in BiGG, VMH, KEGG or MetaCyc, so a group may be only a fragment of its pathway.
Gene identifiers with a prefix, such as phr:C6569_00880, appear to be sequence matches in KEGG and can belong to other species.

1. vanillin:NAD oxidoreductase, EC 1.2.1.67
   Vanillin + H2O + NAD ⇌ Vanillate + NADH + 2 H+  (cytosol)
   Genes: phr:C6569_00880 or pstg:E8M01_18255

2. RXN-2
   Tetrahydrofolate + Vanillate → Protocatechuate + 5-Methyltetrahydrofolate  (cytosol)

3. rxn03592, EC 1.14.12.-
   Protocatechuate + NH3 → O2 + 3 H+ + ABEE  (cytosol)

4. Acylamide aminohydrolase, EC 3.5.1.4
   Benzamide + H2O → NH3 + Benzoate  (cytosol)
   Genes: bde:BDP_2243 or vei:Veis_0353 or lagg:B0E33_10030

5. (S)-2-Hydroxy-2-Phenylacetate:Acceptor 2-Oxidoreductase, EC 1.1.99.31
   (S)-Mandelate + FMN ⇌ Benzoylformate + FMNH2  (cytosol)
   Genes: bhm:D558_0941

6. rxn03882, EC 6.4.1.-
   Phenylphosphate + H2O + CO2 → Phosphate + H+ + 4-Hydroxybenzoate  (cytosol)